# Pyrimidine metabolism - Pseudomonas aeruginosa M18
KEGG pathway paf00240
Organism: Pseudomonas aeruginosa M18 (Prokaryotes > Bacteria > other Gammaproteobacteria > Pseudomonas)
Derived from the reference map by orthology, which does not show that the pathway is active here.
Class: Metabolism > Nucleotide metabolism

## Pyrimidine degradation, uracil => beta-alanine, thymine => 3-aminoisobutanoate (module M00046, complete in this genome)
Step 1: Uracil <=> 5,6-Dihydrouracil. 5,6-Dihydrouracil + NAD+ <=> Uracil + NADH + H+ (R00977, EC 1.3.1.1). Catalysed by dihydropyrimidine dehydrogenase (NAD+) subunit PreT: PAM18_0440; dihydropyrimidine dehydrogenase (NAD+) subunit PreA: PAM18_0439.
Step 2: 5,6-Dihydrouracil <=> 3-Ureidopropionate. 5,6-Dihydrouracil + H2O <=> 3-Ureidopropionate (R02269, EC 3.5.2.2). Catalysed by dihydropyrimidinase: dht (PAM18_0441).
Step 3: 3-Ureidopropionate => beta-Alanine. 3-Ureidopropionate + H2O <=> beta-Alanine + CO2 + Ammonia (R00905, EC 3.5.1.6). Catalysed by beta-ureidopropionase / N-carbamoyl-L-amino-acid hydrolase: PAM18_0443.
Step 4: New starting compound: Thymine <=> (R)-5,6-Dihydrothymine. (R)-5,6-Dihydrothymine + NAD+ <=> Thymine + NADH + H+ (R11026, EC 1.3.1.1). Catalysed by dihydropyrimidine dehydrogenase (NAD+) subunit PreT: PAM18_0440; dihydropyrimidine dehydrogenase (NAD+) subunit PreA: PAM18_0439.
Step 5: (R)-5,6-Dihydrothymine <=> (R)-3-Ureidoisobutyrate. (R)-5,6-Dihydrothymine + H2O <=> (R)-3-Ureidoisobutyrate (R03055, EC 3.5.2.2). Catalysed by dihydropyrimidinase: dht.
Step 6: (R)-3-Ureidoisobutyrate => (R)-3-Amino-2-methylpropanoate. (R)-3-Ureidoisobutyrate + H2O <=> (R)-3-Amino-2-methylpropanoate + CO2 + Ammonia (R04666, EC 3.5.1.6). Catalysed by beta-ureidopropionase / N-carbamoyl-L-amino-acid hydrolase: PAM18_0443.

## Pyrimidine deoxyribonucleotide biosynthesis, UDP => dTTP (module M00938, complete in this genome)
Step 1: UDP => dUDP. dUDP + Thioredoxin disulfide + H2O <=> Thioredoxin + UDP (R02018, EC 1.17.4.1). Catalysed by ribonucleoside-diphosphate reductase alpha chain: nrdA (PAM18_3877), nrdJa (PAM18_5618); ribonucleoside-diphosphate reductase beta chain: nrdB (PAM18_3878).
Step 2: dUDP <=> dUTP. ATP + dUDP <=> ADP + dUTP (R02331, EC 2.7.4.6). Catalysed by nucleoside-diphosphate kinase: ndk (PAM18_1131).
Step 3: dUTP => dUMP. dUTP + H2O <=> dUMP + Diphosphate (R02100, EC 3.6.1.23). Catalysed by dUTP diphosphatase: dut (PAM18_5441).
Step 4: dUMP => dTMP. dUMP + 5,10-Methylenetetrahydrofolate <=> Dihydrofolate + dTMP (R02101, EC 2.1.1.45). Catalysed by thymidylate synthase: thyA (PAM18_0340).
Step 5: dTMP => dTDP. ATP + dTMP <=> ADP + dTDP (R02094, EC 2.7.4.9). Catalysed by dTMP kinase: tmk (PAM18_1999).
Step 6: dTDP <=> dTTP. ATP + dTDP <=> ADP + dTTP (R02093, EC 2.7.4.6). Catalysed by nucleoside-diphosphate kinase: ndk.

## Pyrimidine ribonucleotide biosynthesis, UMP => UDP/UTP,CDP/CTP (module M00052, complete in this genome)
Step 1: UMP <=> UDP. ATP + UMP <=> ADP + UDP (R00158, EC 2.7.4.22). Catalysed by uridylate kinase: pyrH (PAM18_1292).
Step 2: UDP <=> UTP. ATP + UDP <=> ADP + UTP (R00156, EC 2.7.4.6). Catalysed by nucleoside-diphosphate kinase: ndk.
Step 3: UTP => CTP. ATP + UTP + Ammonia <=> ADP + Orthophosphate + CTP (R00571, EC 6.3.4.2). Catalysed by CTP synthase: pyrG (PAM18_1309). Alternatively: ATP + UTP + L-Glutamine + H2O <=> ADP + Orthophosphate + CTP + L-Glutamate (R00573, EC 6.3.4.2). Catalysed by CTP synthase: pyrG.
Step 4: CTP <=> CDP. ATP + CDP <=> ADP + CTP (R00570, EC 2.7.4.6). Catalysed by nucleoside-diphosphate kinase: ndk.

## Deoxyribonucleotide biosynthesis, ADP/GDP/CDP/UDP => dATP/dGTP/dCTP/dUTP (module M00053, complete in this genome)
Step 1: ADP => dADP. dADP + Thioredoxin disulfide + H2O <=> Thioredoxin + ADP (R02017, EC 1.17.4.1). Catalysed by ribonucleoside-diphosphate reductase alpha chain: nrdA, nrdJa; ribonucleoside-diphosphate reductase beta chain: nrdB.
Step 2: dADP => dATP. ATP + dADP <=> ADP + dATP (R01137, EC 2.7.4.6). Catalysed by nucleoside-diphosphate kinase: ndk.
Step 3: New starting compound: GDP => dGDP. dGDP + Thioredoxin disulfide + H2O <=> GDP + Thioredoxin (R02019, EC 1.17.4.1). Catalysed by ribonucleoside-diphosphate reductase alpha chain: nrdA, nrdJa; ribonucleoside-diphosphate reductase beta chain: nrdB.
Step 4: dGDP => dGTP. ATP + dGDP <=> ADP + dGTP (R01857, EC 2.7.4.6). Catalysed by nucleoside-diphosphate kinase: ndk.
Step 5: New starting compound: CDP => dCDP. dCDP + Thioredoxin disulfide + H2O <=> Thioredoxin + CDP (R02024, EC 1.17.4.1). Catalysed by ribonucleoside-diphosphate reductase alpha chain: nrdA, nrdJa; ribonucleoside-diphosphate reductase beta chain: nrdB.
Step 6: dCDP <=> dCTP. ATP + dCDP <=> ADP + dCTP (R02326, EC 2.7.4.6). Catalysed by nucleoside-diphosphate kinase: ndk.
Step 7: New starting compound: UDP => dUDP. Reaction R02018 (nrdA, nrdJa, nrdB), as in step 1 of module M00938.
Step 8: dUDP <=> dUTP. Reaction R02331 (ndk), as in step 2 of module M00938.

## De novo pyrimidine biosynthesis, glutamine (+ PRPP) => UMP (module M00051, partly present)
Step 1: L-Glutamine => Carbamoyl phosphate. 2 ATP + L-Glutamine + HCO3- + H2O <=> 2 ADP + Orthophosphate + L-Glutamate + Carbamoyl phosphate (R00575, EC 6.3.5.5). Catalysed by carbamoyl-phosphate synthase large subunit: carB (PAM18_4864); carbamoyl-phosphate synthase small subunit: carA (PAM18_4866).
Step 2: Carbamoyl phosphate => N-Carbamoyl-L-aspartate. Carbamoyl phosphate + L-Aspartate <=> Orthophosphate + N-Carbamoyl-L-aspartate (R01397, EC 2.1.3.2). Catalysed by aspartate carbamoyltransferase catalytic subunit: pyrB (PAM18_0402).
Step 3: N-Carbamoyl-L-aspartate <=> (S)-Dihydroorotate. (S)-Dihydroorotate + H2O <=> N-Carbamoyl-L-aspartate (R01993, EC 3.5.2.3). Catalysed by dihydroorotase: pyrC (PAM18_0401), pyrC (PAM18_1459), pyrQ (PAM18_5663).
Step 4: (S)-Dihydroorotate <=> Orotate. (S)-Dihydroorotate + Quinone <=> Orotate + Hydroquinone (R01868, EC 1.3.5.2). Catalysed by dihydroorotate dehydrogenase: pyrD (PAM18_1910).
Step 5: Orotate + 5-Phospho-alpha-D-ribose 1-diphosphate <=> Orotidine 5'-phosphate. Orotidine 5'-phosphate + Diphosphate <=> Orotate + 5-Phospho-alpha-D-ribose 1-diphosphate (R01870, EC 2.4.2.10). Catalysed by orotate phosphoribosyltransferase: pyrE (PAM18_5451).
Step 6: Orotidine 5'-phosphate => UMP. Orotidine 5'-phosphate <=> UMP + CO2 (R00965, EC 4.1.1.23). Catalysed by orotidine-5'-phosphate decarboxylase: pyrF (PAM18_2087).

## Further reactions
- Uracil => UMP. UMP + Diphosphate <=> Uracil + 5-Phospho-alpha-D-ribose 1-diphosphate (R00966, EC 2.4.2.9). Catalysed by uracil phosphoribosyltransferase: upp (PAM18_4743); pyrimidine operon attenuation protein / uracil phosphoribosyltransferase: pyrR (PAM18_0403).
- UMP => Uridine. UMP + H2O <=> Uridine + Orthophosphate (R00963, EC 3.1.3.5). Catalysed by 5'/3'-nucleotidase: surE (PAM18_1321).
- UMP => Uracil. UMP + H2O <=> Uracil + D-Ribose 5-phosphate (R12955, EC 3.2.2.10). Catalysed by pyrimidine/purine-5'-nucleotide nucleosidase: PAM18_0824.
- Uridine <=> Uracil. Uridine + Orthophosphate <=> Uracil + alpha-D-Ribose 1-phosphate (R01876, EC 2.4.2.2). Catalysed by purine/pyrimidine-nucleoside phosphorylase: PAM18_3474.
- dUMP => dUDP. ATP + dUMP <=> ADP + dUDP (R02098, EC 2.7.4.9). Catalysed by dTMP kinase: tmk.
- dUMP => Deoxyuridine. dUMP + H2O <=> Deoxyuridine + Orthophosphate (R02102, EC 3.1.3.5). Catalysed by 5'/3'-nucleotidase: surE.
- dTMP => Thymidine. dTMP + H2O <=> Thymidine + Orthophosphate (R01569, EC 3.1.3.5). Catalysed by 5'/3'-nucleotidase: surE.
- dTMP => Thymine. dTMP + H2O <=> Thymine + 2-Deoxy-D-ribose 1-phosphate (R12956, EC 3.2.2.10). Catalysed by pyrimidine/purine-5'-nucleotide nucleosidase: PAM18_0824.
- Thymidine <=> Thymine + 2-Deoxy-D-ribose 1-phosphate. Thymidine + Orthophosphate <=> Thymine + 2-Deoxy-D-ribose 1-phosphate (R01570, EC 2.4.2.2). Catalysed by purine/pyrimidine-nucleoside phosphorylase: PAM18_3474.
- dTTP => dTMP. dTTP + H2O <=> dTMP + Diphosphate (R11323, EC 3.6.1.9, 3.6.1.-). Catalysed by nucleoside triphosphate diphosphatase: mazG (PAM18_4104); nucleoside triphosphate pyrophosphatase: PAM18_4569.
- UTP => UMP. UTP + H2O <=> UMP + Diphosphate (R00662, EC 3.6.1.9, 3.6.1.-). Catalysed by nucleoside triphosphate diphosphatase: mazG; nucleoside triphosphate pyrophosphatase: PAM18_4569; UTP pyrophosphatase: PAM18_0561.
- UTP => dUTP. UTP + Formate <=> dUTP + CO2 + H2O (R11635, EC 1.1.98.6). Catalysed by ribonucleoside-triphosphate reductase (formate): PAM18_3120.
- CTP => CMP. CTP + H2O <=> CMP + Diphosphate (R00515, EC 3.6.1.9, 3.6.1.-). Catalysed by nucleoside triphosphate diphosphatase: mazG; nucleoside triphosphate pyrophosphatase: PAM18_4569.
- CMP => Cytosine. CMP + H2O <=> Cytosine + D-Ribose 5-phosphate (R00510, EC 3.2.2.10). Catalysed by pyrimidine/purine-5'-nucleotide nucleosidase: PAM18_0824.
- Cytosine => Uracil. Cytosine + H2O <=> Uracil + Ammonia (R00974, EC 3.5.4.1). Catalysed by cytosine/creatinine deaminase: codA (PAM18_0437).
- Cytosine <=> Cytidine. Cytidine + Orthophosphate <=> Cytosine + alpha-D-Ribose 1-phosphate (R02296, EC 2.4.2.2). Catalysed by purine/pyrimidine-nucleoside phosphorylase: PAM18_3474.
- CMP => Cytidine. CMP + H2O <=> Cytidine + Orthophosphate (R00511, EC 3.1.3.5). Catalysed by 5'/3'-nucleotidase: surE.
- CMP <=> CDP. ATP + CMP <=> ADP + CDP (R00512, EC 2.7.4.25). Catalysed by CMP/dCMP kinase: cmk (PAM18_1809).
- dCMP => Deoxycytidine. dCMP + H2O <=> Deoxycytidine + Orthophosphate (R01664, EC 3.1.3.5). Catalysed by 5'/3'-nucleotidase: surE.
- dCMP <=> dCDP. ATP + dCMP <=> ADP + dCDP (R01665, EC 2.7.4.25). Catalysed by CMP/dCMP kinase: cmk.
- 2'-Deoxy-5-hydroxymethylcytidine-5'-diphosphate => 2'-Deoxy-5-hydroxymethylcytidine-5'-triphosphate. 2'-Deoxy-5-hydroxymethylcytidine-5'-diphosphate + ATP <=> 2'-Deoxy-5-hydroxymethylcytidine-5'-triphosphate + ADP (R00139, EC 2.7.4.6). Catalysed by nucleoside-diphosphate kinase: ndk.
- dCTP => dUTP. dCTP + H2O <=> dUTP + Ammonia (R02325, EC 3.5.4.13). Catalysed by dCTP deaminase: dcd (PAM18_1485).
- CTP => dCTP. CTP + Formate <=> dCTP + CO2 + H2O (R11636, EC 1.1.98.6). Catalysed by ribonucleoside-triphosphate reductase (formate): PAM18_3120.
- 5-Methylcytosine => Thymine. 5-Methylcytosine + H2O <=> Thymine + Ammonia (R01411, EC 3.5.4.1). Catalysed by cytosine/creatinine deaminase: codA.
- 3'-UMP => Uridine. 3'-UMP + H2O <=> Uridine + Orthophosphate (R01877, EC 3.1.3.6). Catalysed by 5'/3'-nucleotidase: surE.
- 3'-CMP => Cytidine. 3'-CMP + H2O <=> Cytidine + Orthophosphate (R02370, EC 3.1.3.6). Catalysed by 5'/3'-nucleotidase: surE.

## Modules complete in this genome
- Pyrimidine degradation, uracil => beta-alanine, thymine => 3-aminoisobutanoate (M00046)
- Pyrimidine ribonucleotide biosynthesis, UMP => UDP/UTP,CDP/CTP (M00052)
- Deoxyribonucleotide biosynthesis, ADP/GDP/CDP/UDP => dATP/dGTP/dCTP/dUTP (M00053)
- Pyrimidine deoxyribonucleotide biosynthesis, UDP => dTTP (M00938)
